A KEGG organism pathway
Organism: Thermotoga sp. RQ7 (Prokaryotes > Bacteria > Thermotogota > Thermotoga)
Projected from a reference pathway through KEGG orthologs, so not all of it need apply to this organism.

Reactions:
  D-Ribose 5-phosphate + D-Glyceraldehyde 3-phosphate + L-Glutamine => Pyridoxal phosphate. D-Ribose 5-phosphate + D-Glyceraldehyde 3-phosphate + L-Glutamine <=> Pyridoxal phosphate + L-Glutamate + 3 H2O + Orthophosphate (R10089, EC 4.3.3.6). Catalysed by pyridoxal 5'-phosphate synthase pdxS subunit: TRQ7_02470; pyridoxal 5'-phosphate synthase pdxT subunit: TRQ7_02475.
  O-Phospho-4-hydroxy-L-threonine => 4-Hydroxy-L-threonine. O-Phospho-4-hydroxy-L-threonine + H2O <=> 4-Hydroxy-L-threonine + Orthophosphate (R05086, EC 4.2.3.1). Catalysed by threonine synthase: TRQ7_02080.

Name of this pathway: Vitamin B6 metabolism - Thermotoga sp. RQ7
KEGG pathway thr00750
Class: Metabolism > Metabolism of cofactors and vitamins

Modules complete in this genome:
  Pyridoxal phosphate biosynthesis, R5P + glyceraldehyde-3P + glutamine => pyridoxal-P (M00916)
